Energy Metabolism in Conexibacter woesei Iso977N
Subsystem of EMBL GEMs Conexibacter woesei Iso977N, a genome-scale metabolic model of Conexibacter woesei Iso977N. It holds 3 reactions and 1 gene.
The model file names no subsystems; reactions are grouped by the subsystem or pathway that their identifiers have in BiGG, VMH, KEGG or MetaCyc, so a group may be only a fragment of its pathway.

1. Quinon:iron(III) oxidoreductase
   2 Fe3+ [extracellular space] + Ubiquinol [cytosol] → 2 Fe2+ [extracellular space] + 2 H+ [extracellular space] + Ubiquinone [cytosol]

2. Ferredoxin NADPH linked hydrogenase
   2 H2 + NADP+ + Ferredoxin (oxidized form 4:2) ⇌ 3 H+ + NADPH + Ferredoxin (reduced form 4:2)  (cytosol)

3. NADH dehydrogenase
   3 H+ [cytosol] + NADH [cytosol] + Ubiquinone [cytosol] → NAD+ [cytosol] + 2 H+ [extracellular space] + Ubiquinol [cytosol]
   Genes: WP_035129263.1